One subsystem of MAGs_co_9042 (ParkinsonLab/ChickenGIT_modeling), a genome-scale metabolic model of an organism or community that the file does not name: 4 reactions and 2 genes.

reaction | equation | compartment | EC | gene rule | PMID
4-Hydroxymuconic-semialdehyde:NAD+ oxidoreductase | H2O + NAD + 4-Hydroxymuconic semialdehyde => 2 H+ + NADH + Maleylacetate | cytosol | 1.2.1.61 | MAGs_co_9042_fna4_60692_59277 | -
3-oxoadipate:NAD+ oxidoreductase | H+ + NADH + Maleylacetate => NAD + 3-Oxoadipate | cytosol | 1.3.1.32 | MAGs_co_9042_fna4_60698_59274 | -
3-oxoadipate:NADP+ oxidoreductase | H+ + NADPH + Maleylacetate => NADP + 3-Oxoadipate | cytosol | 1.3.1.32 | MAGs_co_9042_fna4_60698_59274 | -
maleylacetate reductase | H+ + NADH + 5-Methylmaleylacetate => NAD + 2-Methyl-3-oxoadipate | cytosol | 1.3.1.32 | MAGs_co_9042_fna4_60698_59274 | -

Subsystem: 4-hydroxyacetophenone degradation